Cell Enveloppe Biosynthesis in an organism or community that the file does not name
Subsystem of iJL197 (jclachance/iJL208), a genome-scale metabolic model of an organism or community that the file does not name. It holds 10 reactions and 4 genes.

1. UTP-glucose-1-phosphate uridylyltransferase (irreversible) (GALUi), EC 2.7.7.64, 2.7.7.9
   D-Glucose 1-phosphate + H+ + UTP -> Diphosphate + UDPglucose  (cytosol)
   Genes: hit1

2. UDP-beta-L-rhamnose synthase (UDPRHMS)
   H+ + NADPH + UDPglucose -> H2O + NADP+ + UDP-beta-L-rhamnose  (cytosol)

3. UDP glycosyltransferase Mesoplasma florum (UGT_MF)
   2 1,2-Diacyl-sn-glycerol + 20 H2O + 4 UDPglucose + 11 UDPgalactose + UDPmannose + 4 UDP-beta-L-rhamnose -> Capsular polysaccharide Mesoplasma florum + 20 H+ + 20 UDP  (cytosol)

4. Capsular Polysaccharide flipase (Flipase_CPS_MF)
   Capsular polysaccharide Mesoplasma florum [cytosol] <-> Capsular polysaccharide Mesoplasma florum [extracellular space]

5. Phosphoglucomutase (PGCM), EC 5.4.2.2, 5.4.2.5
   D-Glucose 1-phosphate <-> D-Glucose 6-phosphate  (cytosol)
   Genes: Mfl120

6. Phosphomannomutase (PMANM), EC 5.4.2.8
   D-Mannose 1-phosphate <-> D-Mannose 6-phosphate  (cytosol)
   Genes: Mfl120

7. D-galactose transport via PEP:Pyr PTS (GALpts)
   D-galactose [extracellular space] + Phosphoenolpyruvate [cytosol] -> D-Galactose-6-phosphate [cytosol] + Pyruvate [cytosol]
   Genes: ptsG_1 and Mfl565

8. Phosphogalactomutase (PGALM)
   D-Galactose-6-phosphate <-> Alpha-D-Galactose 1-phosphate  (cytosol)
   Genes: Mfl120

9. Galactose 1 phosphate uridylyltransferase (GALT), EC 2.7.7.10, 2.7.7.64
   Alpha-D-Galactose 1-phosphate + H+ + UTP -> Diphosphate + UDPgalactose  (cytosol)
   Genes: hit1

10. Mannose 1 phosphate uridylyltransferase (MANT)
   H+ + D-Mannose 1-phosphate + UTP -> Diphosphate + UDPmannose  (cytosol)
   Genes: hit1

Genes: hit1, Mfl120, ptsG_1, Mfl565